SRR9222138.asm1 (Gibbons-Lab/2021_microbiome_course_data): Secondary transporters
Organism: an organism or community that the file does not name
6 reactions and 5 genes.
The model file names no subsystems; reactions are grouped by the subsystem or pathway that their identifiers have in BiGG, VMH, KEGG or MetaCyc, so a group may be only a fragment of its pathway.

1. ABG4t2
   4-aminobenzoate-glutamate [extracellular space] + H+ [extracellular space] → 4-aminobenzoate-glutamate [cytosol] + H+ [cytosol]
   Genes: k141_137_41

2. CAt6
   Calcium [cytosol] + Sodium [extracellular space] ⇌ Calcium [extracellular space] + Sodium [cytosol]
   Genes: k141_77_33

3. GALt2_3
   Beta D-Galactose [extracellular space] + H+ [extracellular space] → Beta D-Galactose [cytosol] + H+ [cytosol]

4. NAt6
   H+ [extracellular space] + Sodium [extracellular space] → H+ [cytosol] + Sodium [cytosol]
   Genes: k141_94_21

5. D sorbitol transport in via proton symport
   H+ [extracellular space] + D-Sorbitol [extracellular space] → H+ [cytosol] + D-Sorbitol [cytosol]
   Genes: k141_47_66

6. Major Facilitator(MFS) TCDB:2.A.1.14.6
   Sodium [extracellular space] + Phosphate [extracellular space] → Sodium [cytosol] + Phosphate [cytosol]
   Genes: k141_68_118

Genes: k141_137_41, k141_77_33, k141_94_21, k141_47_66, k141_68_118